Cardiolipin Biosynthesis CL(20:3(11Z,14Z,17Z)/14:0/22:5(7Z,10Z,13Z,16Z,19Z)/14:0) (SMP0672172)

Organism: Rattus norvegicus
Category: Metabolite Pathway / Metabolic
Propagated by homology from SMP0229139

Summary
Cardiolipin (CL) is an important component of the inner mitochondrial membrane where it constitutes about 20% of the total lipid composition. It is essential for the optimal function of numerous enzymes that are involved in mitochondrial energy metabolism (Wikipedia). Cardiolipin biosynthesis occurs mainly in the mitochondria, but there also exists an alternative synthesis route for CDP-diacylglycerol that takes place in the endoplasmic reticulum. This second route may supplement this pathway. All membrane-localized enzymes are coloured dark green in the image. First, dihydroxyacetone phosphate (or glycerone phosphate) from glycolysis is used by the cytosolic enzyme glycerol-3-phosphate dehydrogenase [NAD(+)] to synthesize sn-glycerol 3-phosphate. Second, the mitochondrial outer membrane enzyme glycerol-3-phosphate acyltransferase esterifies an acyl-group to the sn-1 position of sn-glycerol 3-phosphate to form 1-acyl-sn-glycerol 3-phosphate (lysophosphatidic acid or LPA). Third, the enzyme 1-acyl-sn-glycerol-3-phosphate acyltransferase converts LPA into phosphatidic acid (PA or 1,2-diacyl-sn-glycerol 3-phosphate) by esterifying an acyl-group to the sn-2 position of the glycerol backbone. PA is then transferred to the inner mitochondrial membrane to continue cardiolipin synthesis. Fourth, magnesium-dependent phosphatidate cytidylyltransferase catalyzes the conversion of PA into CDP-diacylglycerol. Fifth, CDP-diacylglycerol--glycerol-3-phosphate 3-phosphatidyltransferase synthesizes phosphatidylglycerophosphate (PGP). Sixth, phosphatidylglycerophosphatase and protein-tyrosine phosphatase dephosphorylates PGP to form phosphatidylglycerol (PG). Last, cardiolipin synthase catalyzes the synthesis of cardiolipin by transferring a phosphatidyl group from a second CDP-diacylglycerol to PG. It requires a divalent metal cation cofactor.

References
PMID 15057822, PMID 22673903, PMID 15489334, PMID 15632090